# Exopolysaccharide biosynthesis - Sulfitobacter sp. PM12
KEGG pathway sulp00543
Organism: Sulfitobacter sp. PM12 (Prokaryotes > Bacteria > Alphaproteobacteria > Sulfitobacter)
The steps and any description are KEGG's general ones. This genome's genes are matched to them by orthology.
Only part of this genome's gene assignments is listed here.
Class: Metabolism > Glycan biosynthesis and metabolism

Extracellular polysaccharides or exopolysaccharides (EPS) are diverse macromolecules synthesized by microorganisms and secreted into the surrounding environment. Major parts of biofilms for bacterial communities are formed by exopolysaccharides, such as colonic acid, alginate, Psl polysaccharide, poly-N-acetyl-glucosamine and vibrio polysaccharide. Other examples of EPSs include amylovoran and stewartan in plant-pathogenic bacteria, as well as industrially used xanthan.

## Genes
* cysE (AADW22_07910): serine O-acetyltransferase [K00640; EC 2.3.1.30]
